Nostoc-punctiforme (paromita98/RECONSTRUCTION-OF-GENOME-SCALE-METABOLIC-MODEL): L-cysteine biosynthesis IX (Trichomonas vaginalis)
Organism: Nostoc punctiforme
3 reactions and 3 genes.

1. O3-acetyl-L-serine:hydrogen-sulfide 2-amino-2-carboxyethyltransferase (rxn00649_c0), EC 2.5.1.47
   O-Acetyl-L-serine + H2S => Acetate + L-Cysteine  (cytosol)
   Genes: NC_010628_1_3477719_3478651 or NC_010628_1_434535_433600 or NC_010628_1_6682783_6683712

2. 3-Phosphoserine:2-oxoglutarate aminotransferase (rxn02914_c0), EC 2.6.1.52
   2-Oxoglutarate + phosphoserine <=> L-Glutamate + 3-Phosphonooxypyruvate  (cytosol)

3. O-Phospho-4-hydroxy-L-threonine:2-oxoglutarate aminotransferase (rxn03445_c0), EC 2.6.1.52
   2-Oxoglutarate + 4-(Phosphonooxy)-threonine <=> L-Glutamate + 2-Oxo-3-hydroxy-4-phosphobutanoate  (cytosol)